AGORA2 Escherichia coli KTE107: Zeatin biosynthesis
Organism: Escherichia coli KTE107
3 reactions and 3 genes.

reaction | equation | compartment | EC | gene rule | PMID
2-Isopentenyl-diphosphate:ATP delta2-isopentenyltransferase | ATP + Dimethylallyl diphosphate + H+ ⇌ Isopentenyladenosine-5-triphosphate + Diphosphate | cytosol | - | A1WS_RS05160 or WP_000764744.1 | -
O-Acetyl-L-serine acetate-lyase (adding N6-substituted adenine) | O-Acetyl-L-serine + trans-Zeatin ⇌ Acetate + H+ + Lupinate | cytosol | - | WP_016245818.1 | -
2-Isopentenyl-diphosphate:ADP delta2-isopentenyltransferase | ADP + Dimethylallyl diphosphate + H+ ⇌ Isopnetenyladenosine-5-diphosphate + Diphosphate | cytosol | - | A1WS_RS05160 or WP_000764744.1 | -

Genes: A1WS_RS05160, WP_000764744.1, WP_016245818.1